Rhodosporidium toruloides-GEM_v1.3.0 (ranaabarghout/kinGEMs): Propanoate metabolism
Organism: Rhodotorula toruloides NP11
23 reactions and 22 genes.
The model file names no subsystems; reactions are grouped by the subsystem or pathway that their identifiers have in BiGG, VMH, KEGG or MetaCyc, so a group may be only a fragment of its pathway.

reaction | equation | compartment | EC | gene rule | PMID
4-aminobutyrate transaminase | 2-oxoglutarate + gamma-aminobutyrate => L-glutamate + succinic semialdehyde | cytoplasm | 2.6.1.19 | RHTO_00202 | -
acetyl-CoA synthetase | acetate + ATP + CoA => acetyl-CoA + AMP + diphosphate | cytoplasm | 6.2.1.1 | RHTO_08027 | -
acetyl-CoA C-acetyltransferase | 2 acetyl-CoA => acetoacetyl-CoA + CoA | cytoplasm | 2.3.1.9 | RHTO_02048 | -
acetyl-CoA carboxylase, reaction | acetyl-CoA + ATP + bicarbonate => ADP + H+ + malonyl-CoA + phosphate | cytoplasm | 6.3.4.14 | RHTO_02161 and RHTO_02004 | -
acetyl-CoA synthetase | acetate + ATP + CoA => acetyl-CoA + AMP + diphosphate | mitochondrion | 6.2.1.1 | RHTO_08027 | -
acetyl-CoA C-acetyltransferase | 2 acetyl-CoA => acetoacetyl-CoA + CoA | mitochondrion | 2.3.1.9 | RHTO_02048 | -
acetyl-Coa carboxylase | acetyl-CoA + ATP + bicarbonate => ADP + H+ + malonyl-CoA + phosphate | mitochondrion | 6.3.4.14, 6.4.1.2 | RHTO_02004 | -
acetyl-CoA synthetase nuclear | acetate + ATP + CoA => acetyl-CoA + AMP + diphosphate | nucleus | 6.2.1.1 | RHTO_08027 | -
aconitase | 2-methylcitrate => (2S,3R)-3-hydroxybutane-1,2,3-tricarboxylic acid | mitochondrion | 4.2.1.79 | RHTO_05042 | -
glycine cleavage system | L-glycine + NAD + THF => 5,10-methylenetetrahydrofolate + ammonium + CO2 + NADH | mitochondrion | 1.4.4.2, 1.8.1.4, 2.1.2.10 | RHTO_02808 and RHTO_01709 and RHTO_07893 and RHTO_06925 | -
itaconate-CoA ligase (ADP-forming) | ATP + CoA + itaconate => ADP + itaconyl-CoA + phosphate | mitochondrion | 6.2.1.5 | RHTO_05264 and RHTO_01205 | -
L-lactaldehyde:NADP+ 1-oxidoreductase | H+ + methylglyoxal + NADPH => (S)-lactaldehyde + NADP(+) | cytoplasm | 1.1.1.-, 1.1.1.21, 1.1.1.265, 1.1.1.283 | RHTO_00641 or RHTO_03406 or RHTO_03963 | -
pyruvate dehydrogenase | CoA + NAD + pyruvate => acetyl-CoA + CO2 + NADH | mitochondrion | 1.2.4.1, 1.8.1.4, 2.3.1.12 | RHTO_07250 and RHTO_01852 and RHTO_07893 and RHTO_01754 and RHTO_03543 | -
tetrahydrofolate aminomethyltransferase | 5,10-methenyl-THF + H2O => 5-formyltetrahydrofolic acid + H+ | mitochondrion | 1.4.4.2, 1.8.1.4, 2.1.2.10 | RHTO_02808 and RHTO_01709 and RHTO_07893 and RHTO_06925 | -
glycine-cleavage complex (lipoamide) | H+ + L-glycine + lipoamide => CO2 + S(8)-aminomethyldihydrolipoamide | mitochondrion | 1.4.4.2, 1.8.1.4, 2.1.2.10 | RHTO_02808 and RHTO_01709 and RHTO_07893 and RHTO_06925 | -
glycine-cleavage system (lipoamide) | S(8)-aminomethyldihydrolipoamide + THF => 5,10-methylenetetrahydrofolate + ammonium + dihydrolipoamide | mitochondrion | 1.4.4.2, 1.8.1.4, 2.1.2.10 | RHTO_02808 and RHTO_01709 and RHTO_07893 and RHTO_06925 | -
glycine-cleavage complex (lipoamide) | dihydrolipoamide + NAD => H+ + lipoamide + NADH | mitochondrion | 1.2.4.2, 1.4.4.2, 1.8.1.4, 2.1.2.10, 2.3.1.61 | (RHTO_02312 and RHTO_07893 and RHTO_04225) or (RHTO_02312 and RHTO_07893 and RHTO_07860) or (RHTO_02808 and RHTO_01709 and RHTO_07893 and RHTO_06925) or RHTO_07860 | -
oxoglutarate dehydrogenase (lipoamide) | 2-oxoglutarate + H+ + lipoamide => CO2 + S(8)-succinyldihydrolipoamide | mitochondrion | 1.2.4.2, 1.8.1.4, 2.3.1.61 | RHTO_02312 and RHTO_07893 and RHTO_07860 | -
oxoglutarate dehydrogenase (dihydrolipoamide S-succinyltransferase) | CoA + S(8)-succinyldihydrolipoamide => dihydrolipoamide + succinyl-CoA | mitochondrion | 1.2.4.2, 1.8.1.4, 2.3.1.61 | RHTO_02312 and RHTO_07893 and RHTO_07860 | -
succinate-CoA ligase (ADP-forming) | ADP + phosphate + succinyl-CoA => ATP + CoA + succinate | mitochondrion | 6.2.1.5 | RHTO_05264 and RHTO_01205 | -
glycine-cleavage complex (lipoylprotein) | H+ + L-glycine + lipoylprotein => CO2 + S(8)-aminomethyldihydrolipoylprotein | mitochondrion | 1.4.4.2, 1.8.1.4, 2.1.2.10 | RHTO_02808 and RHTO_01709 and RHTO_07893 and RHTO_06925 | -
glycine-cleavage complex (lipoylprotein) | S(8)-aminomethyldihydrolipoylprotein + THF => 5,10-methylenetetrahydrofolate + ammonium + dihydrolipoylprotein | mitochondrion | 1.4.4.2, 1.8.1.4, 2.1.2.10 | RHTO_02808 and RHTO_01709 and RHTO_07893 and RHTO_06925 | -
glycine-cleavage complex (lipoylprotein) | dihydrolipoylprotein + NAD => H+ + lipoylprotein + NADH | mitochondrion | 1.4.4.2, 1.8.1.4, 2.1.2.10 | RHTO_02808 and RHTO_01709 and RHTO_07893 and RHTO_06925 | -